One subsystem of AGORA2 Campylobacter jejuni RM1221, a genome-scale metabolic model of Campylobacter jejuni RM1221, version 2.01: 5 reactions and 7 genes.

reaction | equation | compartment | EC | gene rule | PMID
S-Alkyl-L-cysteine S-oxide alkyl-sulfenate-lyase | S-Alkyl-L-cysteine S-oxide <=> 2-aminoacrylic acid + Alkyl sulfenate | cytosol | - | WP_011049971.1 or CJE_RS07850 | -
thiol-containing-reductant:hydroperoxide oxidoreductase | 2 Aryl thiol + Hydroperoxide <=> H2O + alcohol + Oxidized thiol-containing reductant (R-S-S-R) | cytosol | - | WP_002876230.1 | -
2-mercaptoethanesulfonate,acetoacetate:NADP+ oxidoreductase | Acetoacetate + Coenzyme M + NADP+ <=> CO2 + NADPH + 2-(2-Oxopropylthio)ethanesulfonate | cytosol | - | WP_002859362.1 | -
Thioredoxin reductase (EC 1.8.1.9) | H+ + NADPH + Oxidized thioredoxin <=> NADP+ + Reduced thioredoxin | cytosol | 1.8.1.9 | CJE_RS03310 or CJE_RS00730 | -
Thiosulfate thiol sulfurtransferase | 2 Reduced glutathione + thiosulfate(2-) <=> Oxidized glutathione + Hydrogen sulfide + Sulfite | cytosol | - | CJE_RS01435 | -

Genes: WP_011049971.1, CJE_RS07850, WP_002876230.1, WP_002859362.1, CJE_RS03310, CJE_RS00730, CJE_RS01435

Subsystem: Sulfur metabolism